One subsystem of Path2Models BMID000000142216, a genome-scale metabolic model of Streptomyces davawensis JCM 4913: 3 reactions and 7 genes.
The model assigns no subsystems; reactions are grouped by the KEGG pathway of their KEGG reaction, so a group may be only a fragment of its pathway. Arrows are two-way because the pipeline did not curate directions.

reaction | equation | compartment | EC | gene rule | PMID
L-Valine:2-oxoglutarate aminotransferase | 3-methyl-2-oxobutanoate + L-glutamate ⇌ L-valine zwitterion + 2-oxoglutarate | intracellular | 2.6.1.42, 2.6.1.6 | BN159_2876 or BN159_6761 or BN159_7039 or BN159_0132 or BN159_2080 or BN159_3411 or BN159_4703 | -
L-Isoleucine:2-oxoglutarate aminotransferase | 2-oxoglutarate + L-isoleucine zwitterion ⇌ (S)-3-methyl-2-oxovalerate + L-glutamate | intracellular | 2.6.1.42, 2.6.1.67 | BN159_2876 or BN159_6761 or BN159_7039 or BN159_0132 | -
L-Leucine:2-oxoglutarate aminotransferase | 4-methyl-2-oxopentanoate + L-glutamate ⇌ L-leucine zwitterion + 2-oxoglutarate | intracellular | 2.6.1.42, 2.6.1.6, 2.6.1.67 | BN159_2876 or BN159_6761 or BN159_7039 or BN159_0132 | -

Genes: BN159_2876, BN159_6761, BN159_7039, BN159_0132, BN159_2080, BN159_3411, BN159_4703

Subsystem: Glucosinolate biosynthesis